One subsystem of 1091045.3 (emmamglass/PATHGENN), a genome-scale metabolic model of Cutibacterium acnes subsp. defendens ATCC 11828: 10 reactions and 22 genes.
The model file names no subsystems; reactions are grouped by the subsystem or pathway that their identifiers have in BiGG, VMH, KEGG or MetaCyc, so a group may be only a fragment of its pathway.
The model names genes by KEGG entries, such as pad:TIIST44_01515. These are probably homologs, not this organism's own genes.

- H2O + 10-Formyltetrahydrofolate <=> Formate + H+ + Tetrahydrofolate in the cytosol. Formyltetrahydrofolate Hydrolase (EC 3.5.1.10), encoded by pad:TIIST44_01515.
- NAD + Formate => NADH + CO2 in the cytosol. Nad+ Oxidoreductase (EC 1.17.1.9, 1.2.1.2), encoded by dsf:UWK_01281 or pfla:Pflav_032410 or ttr:Tter_1538.
- Glycine + NAD + Tetrahydrofolate <=> NH3 + 5-10-Methylenetetrahydrofolate + NADH + CO2 in the cytosol. Aminomethyltransferase (EC 1.4.4.2, 1.8.1.4, 2.1.2.10), encoded by dru:Desru_3401 or pad:TIIST44_10720 or halj:G9465_05670 or lbl:LBL_1389 or pac:PPA1227 or pad:TIIST44_10725 or pad:TIIST44_09215 or pad:TIIST44_10730.
- Hydroxypyruvate <=> Tartronate semialdehyde in the cytosol. Hydroxypyruvate Aldose-Ketose-Isomerase (EC 5.3.1.22), encoded by nga:Ngar_c07090.
- 2 H2O2 => 2 H2O + O2 in the cytosol. CAT (EC 1.11.1.21, 1.11.1.6), encoded by pad:TIIST44_05125.
- Ethylmalonyl-CoA <=> (2R)-ethylmalonyl-CoA in the cytosol. (2S)-ethylmalonyl-CoA epimerase (EC 5.1.99.1), encoded by pak:HMPREF0675_4166.
- 4-Hydroxy-2-oxoglutarate <=> Pyruvate + Glyoxalate in the cytosol. 2-Keto-4-Hydroxyglutaric Aldolase (EC 4.1.3.16, 4.1.3.42), encoded by pad:TIIST44_06570 or pad:TIIST44_03400.
- NAD + Glycolate <=> NADH + Glyoxalate + H+ in the cytosol. Glycolate dehydrogenase (NAD) (EC 1.1.1.26, 1.1.1.29, 1.1.99.14), encoded by msd:MYSTI_05916 or cacn:RN83_11560.
- 2-Phosphoglycolate + H2O => Phosphate + Glycolate in the cytosol. Phosphoglycolate Phosphatase, Glyoxysomal (EC 3.1.3.18), encoded by cgy:CGLY_10085.
- Glycolate + O2 => Glyoxalate + H2O2 in the cytosol. (S)-2-Hydroxy-Acid Oxidase (EC 1.1.3.15), encoded by dsa:Desal_2571 or pak:HMPREF0675_3844.

Genes: dru:Desru_3401, pad:TIIST44_10720, halj:G9465_05670, lbl:LBL_1389, pac:PPA1227, pad:TIIST44_10725, pad:TIIST44_09215, pad:TIIST44_10730, pad:TIIST44_01515, nga:Ngar_c07090, dsf:UWK_01281, pfla:Pflav_032410, ttr:Tter_1538, dsa:Desal_2571, pak:HMPREF0675_3844, pad:TIIST44_05125, pak:HMPREF0675_4166, msd:MYSTI_05916, cacn:RN83_11560, pad:TIIST44_06570, pad:TIIST44_03400, cgy:CGLY_10085

Subsystem: Glyoxylate and dicarboxylate metabolism